One subsystem of SRR22360819_bin.20 (ParkinsonLab/Chicken_microbiome), a genome-scale metabolic model of an organism or community that the file does not name: 3 reactions and 2 genes.

reaction | equation | compartment | EC | gene rule | PMID
L-Leucine:2-oxoglutarate aminotransferase | 2-Oxoglutarate + L-Leucine ⇌ L-Glutamate + 4MOP | cytosol | 2.6.1.42 | k141_123781_1083_2066 or k141_26570_2346_1345 | -
L-Valine:2-oxoglutarate aminotransferase | 2-Oxoglutarate + L-Valine ⇌ L-Glutamate + 3-Methyl-2-oxobutanoate | cytosol | 2.6.1.42 | k141_123781_1083_2066 or k141_26570_2346_1345 | -
L-Isoleucine:2-oxoglutarate aminotransferase | 2-Oxoglutarate + L-Isoleucine ⇌ L-Glutamate + 3MOP | cytosol | 2.6.1.42 | k141_123781_1083_2066 or k141_26570_2346_1345 | -

Subsystem: even iso-branched-chain fatty acid biosynthesis